Starch and sucrose metabolism in Lactiplantibacillus plantarum WCFS1
Subsystem of model_lplantarum_diamond (BioSystemsUM/merlinv4_paper), a genome-scale metabolic model of Lactiplantibacillus plantarum WCFS1. It holds 18 reactions and 22 genes.

1. Starch + Orthophosphate <=> Amylose + D-Glucose 1-phosphate (R02111__in), EC 2.4.1.1
   Orthophosphate + Starch ⇌ D-Glucose 1-phosphate + Amylose  (inside)
   Genes: lp_0024

2. UTP + D-Glucose 1-phosphate <=> Diphosphate + UDP-glucose (R00289__in), EC 2.7.7.64, 2.7.7.9
   D-Glucose 1-phosphate + UTP ⇌ Diphosphate + UDP-glucose  (inside)
   Genes: lp_0757

3. ATP + D-Glucose 1-phosphate <=> Diphosphate + ADP-glucose (R00948__in), EC 2.7.7.27
   D-Glucose 1-phosphate + ATP ⇌ Diphosphate + ADP-glucose  (inside)
   Genes: lp_0021

4. D-Glucose 1-phosphate <=> D-Glucose 6-phosphate (R08639__in), EC 5.4.2.2, 5.4.2.5
   D-Glucose 1-phosphate ⇌ D-Glucose 6-phosphate  (inside)
   Genes: lp_0764

5. ATP + D-Glucose <=> ADP + D-Glucose 6-phosphate (R00299__in), EC 2.7.1.2, 2.7.1.1
   ATP + D-Glucose ⇌ D-Glucose 6-phosphate + ADP  (inside)
   Genes: lp_1573

6. D-Glucose 6-phosphate <=> D-Fructose 6-phosphate (R00771__in), EC 5.3.1.9
   D-Glucose 6-phosphate ⇌ D-Fructose 6-phosphate  (inside)
   Genes: lp_2502

7. ATP + D-Fructose <=> ADP + D-Fructose 6-phosphate (R00760__in), EC 2.7.1.1, 2.7.1.4
   ATP + D-Fructose ⇌ ADP + D-Fructose 6-phosphate  (inside)
   Genes: lp_3637 or lp_0184

8. H2O + alpha,alpha'-Trehalose 6-phosphate <=> D-Glucose + D-Glucose 6-phosphate (R00837__in), EC 3.2.1.93, 3.2.1.122
   H2O + alpha,alpha'-Trehalose 6-phosphate ⇌ D-Glucose 6-phosphate + D-Glucose  (inside)
   Genes: lp_0263

9. alpha,alpha-Trehalose + Orthophosphate <=> D-Glucose + beta-D-Glucose 1-phosphate (R02727__in), EC 2.4.1.64
   alpha,alpha-Trehalose + Orthophosphate ⇌ beta-D-Glucose 1-phosphate + D-Glucose  (inside)
   Genes: lp_3530

10. Maltose + Orthophosphate <=> D-Glucose + beta-D-Glucose 1-phosphate (R01555__in), EC 2.4.1.8
   Maltose + Orthophosphate ⇌ beta-D-Glucose 1-phosphate + D-Glucose  (inside)
   Genes: lp_1730 or lp_0181

11. 6-Phospho-beta-D-glucosyl-(1,4)-D-glucose + H2O <=> D-Glucose + D-Glucose 6-phosphate (R00839__in), EC 3.2.1.86
   H2O + 6-Phospho-beta-D-glucosyl-(1,4)-D-glucose ⇌ D-Glucose 6-phosphate + D-Glucose  (inside)
   Genes: lp_0906

12. Sucrose + H2O <=> D-Fructose + D-Glucose (R00801__in), EC 3.2.1.26, 3.2.1.20, 3.2.1.10, 3.2.1.48
   H2O + Sucrose ⇌ D-Glucose + D-Fructose  (inside)
   Genes: lp_0189 or lp_3534 or lp_0193 or lp_0187 or lp_3627 or lp_0174 or lp_3220

13. Isomaltose + H2O <=> alpha-D-Glucose + D-Glucose (R01718__in), EC 3.2.1.10
   H2O + Isomaltose ⇌ alpha-D-Glucose + D-Glucose  (inside)
   Genes: lp_3220 or lp_0174 or lp_0193 or lp_0189

14. Maltose + H2O <=> 2 D-Glucose (R00028__in), EC 3.2.1.20
   H2O + Maltose ⇌ 2 D-Glucose  (inside)
   Genes: lp_3534 or lp_3627

15. Sucrose 6-phosphate + H2O <=> D-Fructose + D-Glucose 6-phosphate (R03921__in), EC 3.2.1.26
   H2O + Sucrose 6-phosphate ⇌ D-Glucose 6-phosphate + D-Fructose  (inside)
   Genes: lp_0187

16. beta-D-Glucose 1-phosphate <=> D-Glucose 6-phosphate (R11310__in), EC 5.4.2.6
   beta-D-Glucose 1-phosphate ⇌ D-Glucose 6-phosphate  (inside)
   Genes: lp_0027

17. Maltodextrin + H2O <=> Maltose (R11262__in), EC 3.2.1.133, 3.2.1.2, 3.2.1.1
   H2O + Maltodextrin ⇌ Maltose  (inside)
   Genes: lp_0179

18. Starch <=> Dextrin + Maltose (R02112__in), EC 3.2.1.133, 3.2.1.2, 3.2.1.1
   Starch ⇌ Dextrin + Maltose  (inside)
   Genes: lp_0179

Genes: lp_0757, lp_0024, lp_1573, lp_3530, lp_0179, lp_0021, lp_3637, lp_0184, lp_1730, lp_0181, lp_2502, lp_0263, lp_0906, lp_0189, lp_3534, lp_0193, lp_0187, lp_3627, lp_0174, lp_3220, lp_0764, lp_0027